Fructose and mannose metabolism - Elizabethkingia anophelis FMS-007
KEGG pathway emn00051
Organism: Elizabethkingia anophelis FMS-007 (Prokaryotes > Bacteria > Bacteroidota > Elizabethkingia)
Genes are placed on KEGG's reference pathway by orthology. The organism may not use every step.
Class: Metabolism > Carbohydrate metabolism

[GDP-Man biosynthesis, Fru-6P => GDP-Man (module M01000, complete in this genome)]
1) D-Fructose 6-phosphate <=> D-Mannose 6-phosphate. D-Mannose 6-phosphate <=> D-Fructose 6-phosphate (R00772, EC 5.3.1.8). Catalysed by mannose-6-phosphate isomerase: M876_00995.
2) D-Mannose 6-phosphate <=> D-Mannose 1-phosphate (R01818, EC 5.4.2.8). Catalysed by phosphomannomutase: M876_17315.
3) D-Mannose 1-phosphate => GDP-mannose. GTP + D-Mannose 1-phosphate <=> Diphosphate + GDP-mannose (R00885, EC 2.7.7.13). Catalysed by mannose-1-phosphate guanylyltransferase: M876_17965.

[Further reactions]
* D-Fructose => D-Fructose 6-phosphate. ATP + D-Fructose <=> ADP + D-Fructose 6-phosphate (R00760, EC 2.7.1.4). Catalysed by fructokinase: M876_18250.
* D-Fructose 6-phosphate => D-Fructose 1,6-bisphosphate. ATP + D-Fructose 6-phosphate <=> ADP + D-Fructose 1,6-bisphosphate (R00756, EC 2.7.1.11). Catalysed by 6-phosphofructokinase 1: M876_01910.
* D-Fructose 1,6-bisphosphate => D-Fructose 6-phosphate. D-Fructose 1,6-bisphosphate + H2O <=> D-Fructose 6-phosphate + Orthophosphate (R00762, EC 3.1.3.11). Catalysed by fructose-1,6-bisphosphatase I: M876_12705.
* D-Fructose 1,6-bisphosphate <=> D-Glyceraldehyde 3-phosphate. D-Fructose 1,6-bisphosphate <=> Glycerone phosphate + D-Glyceraldehyde 3-phosphate (R01068, EC 4.1.2.13). Catalysed by fructose-bisphosphate aldolase, class II: M876_16650.
* D-Glyceraldehyde 3-phosphate <=> Glycerone phosphate (R01015, EC 5.3.1.1). Catalysed by triosephosphate isomerase (TIM): tpiA (M876_04130).
* D-Fructose 1-phosphate <=> Glycerone phosphate + D-Glyceraldehyde (R02568, EC 4.1.2.13). Catalysed by fructose-bisphosphate aldolase, class II: M876_16650.
* 2,4-Diketo-3-deoxy-L-fuconate => (S)-Lactate. 2,4-Diketo-3-deoxy-L-fuconate + H2O <=> (S)-Lactate + Pyruvate (R10691, EC 3.7.1.26). Catalysed by 2,4-didehydro-3-deoxy-L-rhamnonate hydrolase: M876_15010.
* D-Allose 6-phosphate <=> D-Allulose 6-phosphate (R09030, EC 5.3.1.6). Catalysed by ribose 5-phosphate isomerase B: M876_17205.
* L-Fucono-1,5-lactone => L-Fuconate. L-Fucono-1,5-lactone + H2O <=> L-Fuconate (R10689, EC 3.1.1.120). Catalysed by L-fucono-1,5-lactonase: M876_15000.
* beta-L-Fucopyranose => L-Fucono-1,5-lactone. beta-L-Fucopyranose + NADP+ <=> L-Fucono-1,5-lactone + NADPH + H+ (R13105, EC 1.1.1.435). Catalysed by L-fucose dehydrogenase: M876_14995.
* Mannitol <=> D-Fructose. Mannitol + NAD+ <=> D-Fructose + NADH + H+ (R00868, EC 1.1.1.67). Catalysed by mannitol 2-dehydrogenase: M876_18265.

[Modules complete in this genome]
* GDP-Man biosynthesis, Fru-6P => GDP-Man (M01000)
